Fatty acid synthesis in Staphylococcus aureus subsp aureus 21269
Subsystem of AGORA2 Staphylococcus aureus subsp aureus 21269, a genome-scale metabolic model of Staphylococcus aureus subsp aureus 21269, version 2.01. It holds 124 reactions and 11 genes.

- 2-methylpropionyl-ACP,isobutyryl-ACP + proton + Malonyl-[acyl-carrier protein] → 4-methyl-3-oxo-pentanoyl-ACP + acyl carrier protein + Carbon dioxide in the cytosol. 2-methylpropionyl-ACPmalonyl-[acyl-carrier-protein] C-acyltransferase (decarboxylating) (EC 2.3.1.41), encoded by SA21269_RS06010 and SA21269_RS06005.
- 4-methyl-3-oxo-pentanoyl-ACP + proton + Nicotinamide adenine dinucleotide phosphate - reduced ⇌ 4-methyl-3-hydroxy-pentanoyl-ACP + Nicotinamide adenine dinucleotide phosphate in the cytosol. 4-methyl-3-oxo-pentanoyl-ACPNADP+ oxidoreductase (EC 1.1.1.100), encoded by SA21269_RS06730.
- 3-methylbutanoyl-ACP,isovaleryl-ACP + proton + Malonyl-[acyl-carrier protein] → 5-methyl-3-oxo-hexanoyl-ACP + acyl carrier protein + Carbon dioxide in the cytosol. 3-methylbutanoyl-ACPmalonyl-[acyl-carrier-protein] C-acyltransferase (decarboxylating) (EC 2.3.1.41), encoded by SA21269_RS06010 and SA21269_RS06005.
- 5-methyl-3-oxo-hexanoyl-ACP + proton + Nicotinamide adenine dinucleotide phosphate - reduced ⇌ 5-methyl-3-hydroxy-hexanoyl-ACP + Nicotinamide adenine dinucleotide phosphate in the cytosol. 5-methyl-3-oxo-hexanoyl-ACPNADP+ oxidoreductase (EC 1.1.1.100), encoded by SA21269_RS06730.
- 5-methyl-3-hydroxy-hexanoyl-ACP → 5-methyl-trans-hex-2-enoyl-ACP + Water in the cytosol. 5-methyl-3-hydroxy-hexanoyl-ACP hydro-lyase (EC 4.2.1.59), no gene assigned.
- 5-methyl-trans-hex-2-enoyl-ACP + proton + Nicotinamide adenine dinucleotide - reduced → 5-methyl-hexanoyl-ACP + Nicotinamide adenine dinucleotide in the cytosol. 5-methyl-trans-hex-2-enoyl-ACPNAD+ oxidoreductase (A-specific) (EC 1.3.1.9), encoded by SA21269_RS05875.
- 5-methyl-hexanoyl-ACP + proton + Malonyl-[acyl-carrier protein] → 7-methyl-3-oxo-octanoyl-ACP + acyl carrier protein + Carbon dioxide in the cytosol. 5-methyl-hexanoyl-ACPmalonyl-[acyl-carrier-protein] C-acyltransferase (decarboxylating) (EC 2.3.1.41), encoded by SA21269_RS06005 and SA21269_RS06010.
- 7-methyl-3-oxo-octanoyl-ACP + proton + Nicotinamide adenine dinucleotide phosphate - reduced ⇌ 7-methyl-3-hydroxy-octanoyl-ACP + Nicotinamide adenine dinucleotide phosphate in the cytosol. 7-methyl-3-oxo-octanoyl-ACPNADP+ oxidoreductase (EC 1.1.1.100), encoded by SA21269_RS06730.
- 7-methyl-3-hydroxy-octanoyl-ACP → 7-methyl-trans-oct-2-enoyl-ACP + Water in the cytosol. 7-methyl-3-hydroxy-octanoyl-ACP hydro-lyase (EC 4.2.1.59), no gene assigned.
- 7-methyl-trans-oct-2-enoyl-ACP + proton + Nicotinamide adenine dinucleotide - reduced → 7-methyl-octanoyl-ACP + Nicotinamide adenine dinucleotide in the cytosol. 7-methyl-trans-oct-2-enoyl-ACPNAD+ oxidoreductase (A-specific) (EC 1.3.1.9), encoded by SA21269_RS05875.
- 7-methyl-octanoyl-ACP + proton + Malonyl-[acyl-carrier protein] → 9-methyl-3-oxo-decanoyl-ACP + acyl carrier protein + Carbon dioxide in the cytosol. 7-methyl-octanoyl-ACPmalonyl-[acyl-carrier-protein] C-acyltransferase (decarboxylating) (EC 2.3.1.41), encoded by SA21269_RS06010 and SA21269_RS06005.
- 9-methyl-3-oxo-decanoyl-ACP + proton + Nicotinamide adenine dinucleotide phosphate - reduced ⇌ 9-methyl-3-hydroxy-decanoyl-ACP + Nicotinamide adenine dinucleotide phosphate in the cytosol. 9-methyl-3-oxo-decanoyl-ACPNADP+ oxidoreductase (EC 1.1.1.100), encoded by SA21269_RS06730.
- 9-methyl-3-hydroxy-decanoyl-ACP → 9-methyl-trans-dec-2-enoyl-ACP + Water in the cytosol. 9-methyl-3-hydroxy-decanoyl-ACP hydro-lyase (EC 4.2.1.59), no gene assigned.
- 9-methyl-trans-dec-2-enoyl-ACP + proton + Nicotinamide adenine dinucleotide - reduced → 9-methyl-decanoyl-ACP + Nicotinamide adenine dinucleotide in the cytosol. 9-methyl-trans-dec-2-enoyl-ACPNAD+ oxidoreductase (A-specific) (EC 1.3.1.9), encoded by SA21269_RS05875.
- 9-methyl-decanoyl-ACP + proton + Malonyl-[acyl-carrier protein] → 11-methyl-3-oxo-dodecanoyl-ACP + acyl carrier protein + Carbon dioxide in the cytosol. 9-methyl-decanoyl-ACPmalonyl-[acyl-carrier-protein] C-acyltransferase (decarboxylating) (EC 2.3.1.41), encoded by SA21269_RS06010 and SA21269_RS06005.
- 11-methyl-3-oxo-dodecanoyl-ACP + proton + Nicotinamide adenine dinucleotide phosphate - reduced ⇌ 11-methyl-3-hydroxy-dodecanoyl-ACP + Nicotinamide adenine dinucleotide phosphate in the cytosol. 11-methyl-3-oxo-dodecanoyl-ACPNADP+ oxidoreductase (EC 1.1.1.100), encoded by SA21269_RS06730.
- 11-methyl-3-hydroxy-dodecanoyl-ACP → 11-methyl-trans-dodec-2-enoyl-ACP + Water in the cytosol. 11-methyl-3-hydroxy-dodecanoyl-ACP hydro-lyase (EC 4.2.1.59), no gene assigned.
- 11-methyl-trans-dodec-2-enoyl-ACP + proton + Nicotinamide adenine dinucleotide - reduced → 11-methyl-dodecanoyl-ACP + Nicotinamide adenine dinucleotide in the cytosol. 11-methyl-trans-dodec-2-enoyl-ACPNAD+ oxidoreductase (A-specific) (EC 1.3.1.9), encoded by SA21269_RS05875.
- 11-methyl-dodecanoyl-ACP + proton + Malonyl-[acyl-carrier protein] → 13-methyl-3-oxo-tetra-decanoyl-ACP + acyl carrier protein + Carbon dioxide in the cytosol. 11-methyl-dodecanoyl-ACPmalonyl-[acyl-carrier-protein] C-acyltransferase (decarboxylating) (EC 2.3.1.41), encoded by SA21269_RS06005 and SA21269_RS06010.
- 13-methyl-3-oxo-tetra-decanoyl-ACP + proton + Nicotinamide adenine dinucleotide phosphate - reduced ⇌ 13-methyl-3-hydroxy-tetra-decanoyl-ACP + Nicotinamide adenine dinucleotide phosphate in the cytosol. 13-methyl-3-oxo-tetra-decanoyl-ACPNADP+ oxidoreductase (EC 1.1.1.100), encoded by SA21269_RS06730.
- 13-methyl-3-hydroxy-tetra-decanoyl-ACP → 13-methyl-trans-tetra-dec-2-enoyl-ACP + Water in the cytosol. 13-methyl-3-hydroxy-tetra-decanoyl-ACP hydro-lyase (EC 4.2.1.59), no gene assigned.
- 13-methyl-trans-tetra-dec-2-enoyl-ACP + proton + Nicotinamide adenine dinucleotide - reduced → 13-methyl-tetra-decanoyl-ACP + Nicotinamide adenine dinucleotide in the cytosol. 13-methyl-trans-tetra-dec-2-enoyl-ACPNAD+ oxidoreductase (A-specific) (EC 1.3.1.9), encoded by SA21269_RS05875.
- 13-methyl-tetra-decanoyl-ACP + proton + Malonyl-[acyl-carrier protein] → 15-methyl-3-oxo-hexa-decanoyl-ACP + acyl carrier protein + Carbon dioxide in the cytosol. 13-methyl-tetra-decanoyl-ACPmalonyl-[acyl-carrier-protein] C-acyltransferase (decarboxylating) (EC 2.3.1.41), encoded by SA21269_RS06010 and SA21269_RS06005.
- 15-methyl-3-oxo-hexa-decanoyl-ACP + proton + Nicotinamide adenine dinucleotide phosphate - reduced ⇌ 15-methyl-3-hydroxy-hexa-decanoyl-ACP + Nicotinamide adenine dinucleotide phosphate in the cytosol. 15-methyl-3-oxo-hexa-decanoyl-ACPNADP+ oxidoreductase (EC 1.1.1.100), encoded by SA21269_RS06730.
- 15-methyl-3-hydroxy-hexa-decanoyl-ACP → 15-methyl-trans-hexa-dec-2-enoyl-ACP + Water in the cytosol. 15-methyl-3-hydroxy-hexa-decanoyl-ACP hydro-lyase (EC 4.2.1.59), no gene assigned.
- 15-methyl-trans-hexa-dec-2-enoyl-ACP + proton + Nicotinamide adenine dinucleotide - reduced → 15-methyl-hexa-decanoyl-ACP + Nicotinamide adenine dinucleotide in the cytosol. 15-methyl-trans-hexa-dec-2-enoyl-ACPNAD+ oxidoreductase (A-specific) (EC 1.3.1.9), encoded by SA21269_RS05875.
- 2-methylbutanoyl-ACP,2-methylbutyryl-ACP + proton + Malonyl-[acyl-carrier protein] → 4-methyl-3-oxo-hexanoyl-ACP + acyl carrier protein + Carbon dioxide in the cytosol. 4-methyl-3-oxo-hexanoyl-ACPmalonyl-[acyl-carrier-protein] C-acyltransferase (decarboxylating) (EC 2.3.1.41), encoded by SA21269_RS06010 and SA21269_RS06005.
- 4-methyl-3-oxo-hexanoyl-ACP + proton + Nicotinamide adenine dinucleotide phosphate - reduced ⇌ 4-methyl-3-hydroxy-hexanoyl-ACP + Nicotinamide adenine dinucleotide phosphate in the cytosol. 4-methyl-3-oxo-hexanoyl-ACPNADP+ oxidoreductase (EC 1.1.1.100), encoded by SA21269_RS06730.
- 4-methyl-3-hydroxy-hexanoyl-ACP → 4-methyl-trans-hex-2-enoyl-ACP + Water in the cytosol. 4-methyl-3-hydroxy-hexanoyl-ACP hydro-lyase (EC 4.2.1.59), no gene assigned.
- 4-methyl-trans-hex-2-enoyl-ACP + proton + Nicotinamide adenine dinucleotide - reduced → 4-methyl-hexanoyl-ACP + Nicotinamide adenine dinucleotide in the cytosol. 4-methyl-trans-hex-2-enoyl-ACPNAD+ oxidoreductase (A-specific) (EC 1.3.1.9), encoded by SA21269_RS05875.
- 4-methyl-hexanoyl-ACP + proton + Malonyl-[acyl-carrier protein] → 6-methyl-3-oxo-octanoyl-ACP + acyl carrier protein + Carbon dioxide in the cytosol. 4-methyl-hexanoyl-ACPmalonyl-[acyl-carrier-protein] C-acyltransferase (decarboxylating) (EC 2.3.1.41), encoded by SA21269_RS06005 and SA21269_RS06010.
- 6-methyl-3-oxo-octanoyl-ACP + proton + Nicotinamide adenine dinucleotide phosphate - reduced ⇌ 6-methyl-3-hydroxy-octanoyl-ACP + Nicotinamide adenine dinucleotide phosphate in the cytosol. 6-methyl-3-oxo-octanoyl-ACPNADP+ oxidoreductase (EC 1.1.1.100), encoded by SA21269_RS06730.
- 6-methyl-3-hydroxy-octanoyl-ACP → 6-methyl-trans-oct-2-enoyl-ACP + Water in the cytosol. 6-methyl-3-hydroxy-octanoyl-ACP hydro-lyase (EC 4.2.1.59), no gene assigned.
- 6-methyl-trans-oct-2-enoyl-ACP + proton + Nicotinamide adenine dinucleotide - reduced → 6-methyl-octanoyl-ACP + Nicotinamide adenine dinucleotide in the cytosol. 6-methyl-trans-oct-2-enoyl-ACPNAD+ oxidoreductase (A-specific) (EC 1.3.1.9), encoded by SA21269_RS05875.
- 6-methyl-octanoyl-ACP + proton + Malonyl-[acyl-carrier protein] → 8-methyl-3-oxo-decanoyl-ACP + acyl carrier protein + Carbon dioxide in the cytosol. 6-methyl-octanoyl-ACPmalonyl-[acyl-carrier-protein] C-acyltransferase (decarboxylating) (EC 2.3.1.41), encoded by SA21269_RS06010 and SA21269_RS06005.
- 8-methyl-3-oxo-decanoyl-ACP + proton + Nicotinamide adenine dinucleotide phosphate - reduced ⇌ 8-methyl-3-hydroxy-decanoyl-ACP + Nicotinamide adenine dinucleotide phosphate in the cytosol. 8-methyl-3-oxo-decanoyl-ACPNADP+ oxidoreductase (EC 1.1.1.100), encoded by SA21269_RS06730.
- 8-methyl-3-hydroxy-decanoyl-ACP → 8-methyl-trans-dec-2-enoyl-ACP + Water in the cytosol. 8-methyl-3-hydroxy-decanoyl-ACP hydro-lyase (EC 4.2.1.59), no gene assigned.
- 8-methyl-trans-dec-2-enoyl-ACP + proton + Nicotinamide adenine dinucleotide - reduced → 8-methyl-decanoyl-ACP + Nicotinamide adenine dinucleotide in the cytosol. 8-methyl-trans-dec-2-enoyl-ACPNAD+ oxidoreductase (A-specific) (EC 1.3.1.9), encoded by SA21269_RS05875.
- 8-methyl-decanoyl-ACP + proton + Malonyl-[acyl-carrier protein] → 10-methyl-3-oxo-dodecanoyl-ACP + acyl carrier protein + Carbon dioxide in the cytosol. 8-methyl-decanoyl-ACPmalonyl-[acyl-carrier-protein] C-acyltransferase (decarboxylating) (EC 2.3.1.41), encoded by SA21269_RS06010 and SA21269_RS06005.
- 10-methyl-3-oxo-dodecanoyl-ACP + proton + Nicotinamide adenine dinucleotide phosphate - reduced ⇌ 10-methyl-3-hydroxy-dodecanoyl-ACP + Nicotinamide adenine dinucleotide phosphate in the cytosol. 10-methyl-3-oxo-dodecanoyl-ACPNADP+ oxidoreductase (EC 1.1.1.100), encoded by SA21269_RS06730.
- 10-methyl-3-hydroxy-dodecanoyl-ACP → 10-methyl-trans-dodec-2-enoyl-ACP + Water in the cytosol. 10-methyl-3-hydroxy-dodecanoyl-ACP hydro-lyase (EC 4.2.1.59), no gene assigned.
- 10-methyl-trans-dodec-2-enoyl-ACP + proton + Nicotinamide adenine dinucleotide - reduced → 10-methyl-dodecanoyl-ACP + Nicotinamide adenine dinucleotide in the cytosol. 10-methyl-trans-dodec-2-enoyl-ACPNAD+ oxidoreductase (A-specific) (EC 1.3.1.9), encoded by SA21269_RS05875.
- 10-methyl-dodecanoyl-ACP + proton + Malonyl-[acyl-carrier protein] → 12-methyl-3-oxo-tetra-decanoyl-ACP + acyl carrier protein + Carbon dioxide in the cytosol. 10-methyl-dodecanoyl-ACPmalonyl-[acyl-carrier-protein] C-acyltransferase (decarboxylating) (EC 2.3.1.41), encoded by SA21269_RS06010 and SA21269_RS06005.
- 12-methyl-3-oxo-tetra-decanoyl-ACP + proton + Nicotinamide adenine dinucleotide phosphate - reduced ⇌ 12-methyl-3-hydroxy-tetra-decanoyl-ACP + Nicotinamide adenine dinucleotide phosphate in the cytosol. 12-methyl-3-oxo-tetra-decanoyl-ACPNADP+ oxidoreductase (EC 1.1.1.100), encoded by SA21269_RS06730.
- 12-methyl-3-hydroxy-tetra-decanoyl-ACP → 12-methyl-trans-tetra-dec-2-enoyl-ACP + Water in the cytosol. 12-methyl-3-hydroxy-tetra-decanoyl-ACP hydro-lyase (EC 4.2.1.59), no gene assigned.
- 12-methyl-trans-tetra-dec-2-enoyl-ACP + proton + Nicotinamide adenine dinucleotide - reduced → 12-methyl-tetra-decanoyl-ACP + Nicotinamide adenine dinucleotide in the cytosol. 12-methyl-trans-tetra-dec-2-enoyl-ACPNAD+ oxidoreductase (A-specific) (EC 1.3.1.9), encoded by SA21269_RS05875.
- 12-methyl-tetra-decanoyl-ACP + proton + Malonyl-[acyl-carrier protein] → 14-methyl-3-oxo-hexa-decanoyl-ACP + acyl carrier protein + Carbon dioxide in the cytosol. 12-methyl-tetra-decanoyl-ACPmalonyl-[acyl-carrier-protein] C-acyltransferase (decarboxylating) (EC 2.3.1.41), encoded by SA21269_RS06010 and SA21269_RS06005.
- 14-methyl-3-oxo-hexa-decanoyl-ACP + proton + Nicotinamide adenine dinucleotide phosphate - reduced ⇌ 14-methyl-3-hydroxy-hexa-decanoyl-ACP + Nicotinamide adenine dinucleotide phosphate in the cytosol. 14-methyl-3-oxo-hexa-decanoyl-ACPNADP+ oxidoreductase (EC 1.1.1.100), encoded by SA21269_RS06730.
- 14-methyl-3-hydroxy-hexa-decanoyl-ACP → 14-methyl-trans-hexa-dec-2-enoyl-ACP + Water in the cytosol. 14-methyl-3-hydroxy-hexa-decanoyl-ACP hydro-lyase (EC 4.2.1.59), no gene assigned.
- 14-methyl-trans-hexa-dec-2-enoyl-ACP + proton + Nicotinamide adenine dinucleotide - reduced → 14-methyl-hexa-decanoyl-ACP + Nicotinamide adenine dinucleotide in the cytosol. 14-methyl-trans-hexa-dec-2-enoyl-ACPNAD+ oxidoreductase (A-specific) (EC 1.3.1.9), encoded by SA21269_RS05875.
- proton + Nicotinamide adenine dinucleotide - reduced + trans-Oct-2-enoyl-CoA → Nicotinamide adenine dinucleotide + Octanoyl-CoA (n-C8:0CoA) in the cytosol. acyl-CoA dehydrogenase (octanoyl-CoA), reversed (EC 1.3.8.7, 1.3.8.8), encoded by SA21269_RS15685 or SA21269_RS08210.
- trans-Dec-2-enoyl-CoA + proton + Nicotinamide adenine dinucleotide - reduced → Decanoyl-CoA (n-C10:0CoA) + Nicotinamide adenine dinucleotide in the cytosol. acyl-CoA dehydrogenase (decanoyl-CoA), reversed (EC 1.3.8.7, 1.3.8.8), encoded by SA21269_RS08210 or SA21269_RS15685.
- trans-Dodec-2-enoyl-CoA + proton + Nicotinamide adenine dinucleotide - reduced → Dodecanoyl-CoA (n-C12:0CoA) + Nicotinamide adenine dinucleotide in the cytosol. acyl-CoA dehydrogenase (dodecanoyl-CoA), reversed (EC 1.3.8.7, 1.3.8.8), encoded by SA21269_RS08210 or SA21269_RS15685.
- proton + Nicotinamide adenine dinucleotide - reduced + trans-Tetradec-2-enoyl-CoA → Nicotinamide adenine dinucleotide + Tetradecanoyl-CoA (n-C14:0CoA) in the cytosol. acyl-CoA dehydrogenase (tetradecanoyl-CoA), reversed (EC 1.3.8.7, 1.3.8.8), encoded by SA21269_RS15685 or SA21269_RS08210.
- proton + trans-Hexadec-2-enoyl-CoA + Nicotinamide adenine dinucleotide - reduced → Nicotinamide adenine dinucleotide + Palmitoyl-CoA (n-C16:0CoA) in the cytosol. acyl-CoA dehydrogenase (hexadecanoyl-CoA), irreversible (EC 1.3.8.7, 1.3.8.8), encoded by SA21269_RS15685 or SA21269_RS08210.
- 10-methyl-trans-undec-2-enoyl-ACP + proton + Nicotinamide adenine dinucleotide - reduced → 10-methyl-undecanoyl-ACP + Nicotinamide adenine dinucleotide in the cytosol. 10-methyl-trans-undec-2-enoyl-ACPNAD+ oxidoreductase (A-specific) (EC 1.3.1.9), encoded by SA21269_RS05875.
- 10-methyl-undecanoyl-ACP + proton + Malonyl-[acyl-carrier protein] → 12-methyl-3-oxo-tridecanoyl-ACP + acyl carrier protein + Carbon dioxide in the cytosol. 10-methyl-undecanoyl-ACPmalonyl-[acyl-carrier-protein] C-acyltransferase (decarboxylating) (EC 2.3.1.41), encoded by SA21269_RS06005 and SA21269_RS06010.
- 12-methyl-3-oxo-tridecanoyl-ACP + proton + Nicotinamide adenine dinucleotide phosphate - reduced ⇌ 12-methyl-3-hydroxy-tridecanoyl-ACP + Nicotinamide adenine dinucleotide phosphate in the cytosol. 12-methyl-3-oxo-tridecanoyl-ACPNADP+ oxidoreductase (EC 1.1.1.100), encoded by SA21269_RS06730.
- 12-methyl-trans-tridec-2-enoyl-ACP + proton + Nicotinamide adenine dinucleotide - reduced → 12-methyl-tridecanoyl-ACP + Nicotinamide adenine dinucleotide in the cytosol. 12-methyl-trans-tridec-2-enoyl-ACPNAD+ oxidoreductase (A-specific) (EC 1.3.1.9), encoded by SA21269_RS05875.
- 12-methyl-tridecanoyl-ACP + proton + Malonyl-[acyl-carrier protein] → 14-methyl-3-oxo-pentadecanoyl-ACP + acyl carrier protein + Carbon dioxide in the cytosol. 12-methyl-tridecanoyl-ACPmalonyl-[acyl-carrier-protein] C-acyltransferase (decarboxylating) (EC 2.3.1.41), encoded by SA21269_RS06010 and SA21269_RS06005.
- 14-methyl-3-oxo-pentadecanoyl-ACP + proton + Nicotinamide adenine dinucleotide phosphate - reduced ⇌ 14-methyl-3-hydroxy-pentadecanoyl-ACP + Nicotinamide adenine dinucleotide phosphate in the cytosol. 14-methyl-3-oxo-pentadecanoyl-ACPNADP+ oxidoreductase (EC 1.1.1.100), encoded by SA21269_RS06730.
- 14-methyl-trans-pentadec-2-enoyl-ACP + proton + Nicotinamide adenine dinucleotide - reduced → 14-methyl-pentadecanoyl-ACP + Nicotinamide adenine dinucleotide in the cytosol. 14-methyl-trans-pentadec-2-enoyl-ACPNAD+ oxidoreductase (A-specific) (EC 1.3.1.9), encoded by SA21269_RS05875.
- 4-methyl-trans-pent-2-enoyl-ACP + proton + Nicotinamide adenine dinucleotide - reduced → 4-methyl-pentanoyl-ACP + Nicotinamide adenine dinucleotide in the cytosol. 4-methyl-trans-pent-2-enoyl-ACPNAD+ oxidoreductase (A-specific) (EC 1.3.1.9), encoded by SA21269_RS05875.
- 4-methyl-pentanoyl-ACP + proton + Malonyl-[acyl-carrier protein] → 6-methyl-3-oxo-heptanoyl-ACP + acyl carrier protein + Carbon dioxide in the cytosol. 4-methyl-pentanoyl-ACPmalonyl-[acyl-carrier-protein] C-acyltransferase (decarboxylating) (EC 2.3.1.41), encoded by SA21269_RS06005 and SA21269_RS06010.
- 6-methyl-3-oxo-heptanoyl-ACP + proton + Nicotinamide adenine dinucleotide phosphate - reduced ⇌ 6-methyl-3-hydroxy-heptanoyl-ACP + Nicotinamide adenine dinucleotide phosphate in the cytosol. 6-methyl-3-oxo-heptanoyl-ACPNADP+ oxidoreductase (EC 1.1.1.100), encoded by SA21269_RS06730.
- 6-methyl-trans-hept-2-enoyl-ACP + proton + Nicotinamide adenine dinucleotide - reduced → 6-methyl-heptanoyl-ACP + Nicotinamide adenine dinucleotide in the cytosol. 6-methyl-trans-hept-2-enoyl-ACPNAD+ oxidoreductase (A-specific) (EC 1.3.1.9), encoded by SA21269_RS05875.
- 6-methyl-heptanoyl-ACP + proton + Malonyl-[acyl-carrier protein] → 8-methyl-3-oxo-nonanoyl-ACP + acyl carrier protein + Carbon dioxide in the cytosol. 6-methyl-heptanoyl-ACPmalonyl-[acyl-carrier-protein] C-acyltransferase (decarboxylating) (EC 2.3.1.41), encoded by SA21269_RS06005 and SA21269_RS06010.
- 8-methyl-3-oxo-nonanoyl-ACP + proton + Nicotinamide adenine dinucleotide phosphate - reduced ⇌ 8-methyl-3-hydroxy-nonanoyl-ACP + Nicotinamide adenine dinucleotide phosphate in the cytosol. 8-methyl-3-oxo-nonanoyl-ACPNADP+ oxidoreductase (EC 1.1.1.100), encoded by SA21269_RS06730.
- 8-methyl-trans-non-2-enoyl-ACP + proton + Nicotinamide adenine dinucleotide - reduced → 8-methyl-nonanoyl-ACP + Nicotinamide adenine dinucleotide in the cytosol. 8-methyl-trans-non-2-enoyl-ACPNAD+ oxidoreductase (A-specific) (EC 1.3.1.9), encoded by SA21269_RS05875.
- 8-methyl-nonanoyl-ACP + proton + Malonyl-[acyl-carrier protein] → 10-methyl-3-oxo-undecanoyl-ACP + acyl carrier protein + Carbon dioxide in the cytosol. 8-methyl-nonanoyl-ACPmalonyl-[acyl-carrier-protein] C-acyltransferase (decarboxylating) (EC 2.3.1.41), encoded by SA21269_RS06005 and SA21269_RS06010.
- 10-methyl-3-oxo-undecanoyl-ACP + proton + Nicotinamide adenine dinucleotide phosphate - reduced ⇌ 10-methyl-3-hydroxy-undecanoyl-ACP + Nicotinamide adenine dinucleotide phosphate in the cytosol. 10-methyl-3-oxo-undecanoyl-ACPNADP+ oxidoreductase (EC 1.1.1.100), encoded by SA21269_RS06730.
- 2-methylcrotonoyl-CoA(4-) + Water ⇌ (2S,3S)-3-hydroxy-2-methylbutanoyl-CoA(4-) in the cytosol. 2-Methylprop-2-enoyl-CoA (2-Methylbut-2-enoyl-CoA) (EC 4.2.1.17), encoded by SA21269_RS04605.
- (2S,3S)-3-hydroxy-2-methylbutanoyl-CoA(4-) + Nicotinamide adenine dinucleotide ⇌ 2-methylacetoacetyl-CoA(4-) + proton + Nicotinamide adenine dinucleotide - reduced in the cytosol. 3-hydroxyacyl-CoA dehydrogenase (2-Methylacetoacetyl-CoA) (EC 1.1.1.35), encoded by SA21269_RS04605 and (SA21269_RS08530 or SA21269_RS04605).
- ATP + Coenzyme A + tetradecanoate (n-C14:0) → AMP + Diphosphate + Tetradecanoyl-CoA (n-C14:0CoA) in the cytosol. Fatty-Acid- Coenzyme A Ligase (Tetradecanoate) (EC 6.2.1.3), encoded by SA21269_RS04595 or SA21269_RS15675 or SA21269_RS12545.
- ATP + Coenzyme A + Hexadecanoate (n-C16:0) → AMP + Palmitoyl-CoA (n-C16:0CoA) + Diphosphate in the cytosol. C160 Fatty Acid Activation (EC 6.2.1.3), encoded by SA21269_RS04595 or SA21269_RS12545 or SA21269_RS15675.
- ATP + Coenzyme A + Hexadecenoate (n-C16:1) ⇌ AMP + Hexadecenoyl-CoA (n-C16:1CoA) + Diphosphate in the cytosol. Fatty-Acid- Coenzyme A Ligase (Hexadecenoate), encoded by SA21269_RS12545 or SA21269_RS15675 or SA21269_RS04595.
- ATP + Coenzyme A + octadecanoate (n-C18:0) → AMP + Diphosphate + Stearoyl-CoA (n-C18:0CoA) in the cytosol. C180 Fatty Acid Activation (EC 6.2.1.3), encoded by SA21269_RS04595 or SA21269_RS15675 or SA21269_RS12545.
- ATP + Coenzyme A + octadecenoate (n-C18:1) → AMP + Octadecenoyl-CoA (n-C18:1CoA) + Diphosphate in the cytosol. C181 Fatty Acid Activation (EC 6.2.1.3), encoded by SA21269_RS15675 or SA21269_RS12545 or SA21269_RS04595.
- ATP + Coenzyme A + Fatty acid (Anteiso-C15:0) ⇌ fa4coa,Anteiso-C15:0 CoA Anteisopentadecanoyl-CoA + AMP + Diphosphate in the cytosol. fatty-acid--CoA ligase (ANTEISO15) (EC 6.2.1.3), encoded by SA21269_RS04595 or SA21269_RS12545 or SA21269_RS15675.
- ATP + Coenzyme A + Fatty acid (Anteiso-C17:0) ⇌ fa12coa,Anteiso-C17:0 CoA Anteisoheptadecanoyl-CoA + AMP + Diphosphate in the cytosol. fatty-acid--CoA ligase (ANTEISO17) (EC 6.2.1.3), encoded by SA21269_RS15675 or SA21269_RS12545 or SA21269_RS04595.
- ATP + Coenzyme A + Fatty acid (Iso-C14:0) ⇌ AMP + fa1coa,Iso-C14:0 CoA Isotetradecanoyl-CoA + Diphosphate in the cytosol. fatty-acid--CoA ligase (ISO14) (EC 6.2.1.3), encoded by SA21269_RS12545 or SA21269_RS15675 or SA21269_RS04595.
- ATP + Coenzyme A + Fatty acid (Iso-C15:0) ⇌ AMP + fa3coa,Iso-C15:0 CoA Isopentadecanoyl-CoA + Diphosphate in the cytosol. fatty-acid--CoA ligase (ISO15) (EC 6.2.1.3), encoded by SA21269_RS04595 or SA21269_RS12545 or SA21269_RS15675.
- ATP + Coenzyme A + Fatty acid (iso-C16:0) ⇌ AMP + fa6coa,Iso-C16:0 CoA Isohexadecanoyl-CoA + Diphosphate in the cytosol. fatty-acid--CoA ligase (ISO16) (EC 6.2.1.3), encoded by SA21269_RS12545 or SA21269_RS15675 or SA21269_RS04595.
- ATP + Coenzyme A + Fatty acid (Iso-C17:0) ⇌ AMP + fa11coa, Iso-C17:0 CoA Isoheptadecanoyl-CoA + Diphosphate in the cytosol. fatty-acid--CoA ligase (ISO17) (EC 6.2.1.3), encoded by SA21269_RS15675 or SA21269_RS12545 or SA21269_RS04595.
- Acetoacetyl-CoA + proton + Nicotinamide adenine dinucleotide - reduced ⇌ (S)-3-hydroxybutanoyl-CoA(4-) + Nicotinamide adenine dinucleotide in the cytosol. 3-hydroxyacyl-CoA dehydrogenase (acetoacetyl-CoA) (EC 1.1.1.35), encoded by SA21269_RS04605 and (SA21269_RS08530 or SA21269_RS04605).
- 3-Oxohexanoyl-CoA + proton + Nicotinamide adenine dinucleotide - reduced ⇌ (S)-3-Hydroxyhexanoyl-CoA + Nicotinamide adenine dinucleotide in the cytosol. 3-hydroxyacyl-CoA dehydrogenase (3-oxohexanoyl-CoA) (EC 1.1.1.35), encoded by SA21269_RS04605 and (SA21269_RS08530 or SA21269_RS04605).
- 3-Oxooctanoyl-CoA + proton + Nicotinamide adenine dinucleotide - reduced ⇌ (S)-3-Hydroxyoctanoyl-CoA + Nicotinamide adenine dinucleotide in the cytosol. 3-hydroxyacyl-CoA dehydrogenase (3-oxooctanoyl-CoA) (EC 1.1.1.35), encoded by SA21269_RS04605 and (SA21269_RS08530 or SA21269_RS04605).
- 3-Oxodecanoyl-CoA + proton + Nicotinamide adenine dinucleotide - reduced ⇌ (S)-3-Hydroxydecanoyl-CoA + Nicotinamide adenine dinucleotide in the cytosol. 3-hydroxyacyl-CoA dehydrogenase (3-oxodecanoyl-CoA) (EC 1.1.1.35), encoded by (SA21269_RS04605 or SA21269_RS08530) and SA21269_RS04605.
- 3-Oxododecanoyl-CoA + proton + Nicotinamide adenine dinucleotide - reduced ⇌ (S)-3-Hydroxydodecanoyl-CoA + Nicotinamide adenine dinucleotide in the cytosol. 3-hydroxyacyl-CoA dehydrogenase (3-oxododecanoyl-CoA) (EC 1.1.1.35), encoded by (SA21269_RS08530 or SA21269_RS04605) and SA21269_RS04605.
- 3-Oxotetradecanoyl-CoA + proton + Nicotinamide adenine dinucleotide - reduced ⇌ (S)-3-Hydroxytetradecanoyl-CoA + Nicotinamide adenine dinucleotide in the cytosol. 3-hydroxyacyl-CoA dehydrogenase (3-oxotetradecanoyl-CoA) (EC 1.1.1.35), encoded by SA21269_RS04605 and (SA21269_RS04605 or SA21269_RS08530).
- 3-oxopalmitoyl-CoA(4-) + proton + Nicotinamide adenine dinucleotide - reduced ⇌ (S)-3-Hydroxyhexadecanoyl-CoA + Nicotinamide adenine dinucleotide in the cytosol. 3-hydroxyacyl-CoA dehydrogenase (3-oxohexadecanoyl-CoA) (EC 1.1.1.35), encoded by SA21269_RS04605 and (SA21269_RS04605 or SA21269_RS08530).
- (3S)-3-Hydroxyadipyl-CoA + Nicotinamide adenine dinucleotide → proton + Nicotinamide adenine dinucleotide - reduced + 3-Oxoadipyl-CoA in the cytosol. 3-hydroxyadipyl-CoA dehydrogenase (NADH) (EC 1.1.1.35), encoded by SA21269_RS04605 and (SA21269_RS08530 or SA21269_RS04605).
- Acetyl-ACP + proton + Malonyl-[acyl-carrier protein] → acyl carrier protein + Acetoacetyl-ACP + Carbon dioxide in the cytosol. beta-ketoacyl-ACP synthase (EC 2.3.1.41), encoded by SA21269_RS06005 and SA21269_RS06010.
- Acetoacetyl-ACP + proton + Nicotinamide adenine dinucleotide phosphate - reduced ⇌ (3R)-3-Hydroxyacyl-[acyl-carrier protein] + Nicotinamide adenine dinucleotide phosphate in the cytosol. 3-oxoacyl-[acyl-carrier-protein] reductase (n-C4:0) (EC 1.1.1.100), encoded by SA21269_RS06730.
- (3R)-3-Hydroxyacyl-[acyl-carrier protein] → But-2-enoyl-[acyl-carrier protein] + Water in the cytosol. 3-hydroxyacyl-[acyl-carrier-protein] dehydratase (n-C4:0) (EC 4.2.1.59), no gene assigned.
- But-2-enoyl-[acyl-carrier protein] + proton + Nicotinamide adenine dinucleotide - reduced → Butyryl-ACP (n-C4:0ACP) + Nicotinamide adenine dinucleotide in the cytosol. enoyl-[acyl-carrier-protein] reductase (NADH) (n-C4:0) (EC 1.3.1.9), encoded by SA21269_RS05875.
- Butyryl-ACP (n-C4:0ACP) + proton + Malonyl-[acyl-carrier protein] → 3-Oxohexanoyl-[acyl-carrier protein] + acyl carrier protein + Carbon dioxide in the cytosol. 3-oxoacyl-[acyl-carrier-protein] synthase (n-C6:0) (EC 2.3.1.41), encoded by SA21269_RS06005 and SA21269_RS06010.
- 3-Oxohexanoyl-[acyl-carrier protein] + proton + Nicotinamide adenine dinucleotide phosphate - reduced ⇌ (R)-3-Hydroxyhexanoyl-[acyl-carrier protein] + Nicotinamide adenine dinucleotide phosphate in the cytosol. 3-oxoacyl-[acyl-carrier-protein] reductase (n-C6:0) (EC 1.1.1.100), encoded by SA21269_RS06730.
- (R)-3-Hydroxyhexanoyl-[acyl-carrier protein] → Water + trans-Hex-2-enoyl-[acyl-carrier protein] in the cytosol. 3-hydroxyacyl-[acyl-carrier-protein] dehydratase (n-C6:0) (EC 4.2.1.59), no gene assigned.
- proton + Nicotinamide adenine dinucleotide - reduced + trans-Hex-2-enoyl-[acyl-carrier protein] → Hexanoyl-ACP (n-C6:0ACP) + Nicotinamide adenine dinucleotide in the cytosol. enoyl-[acyl-carrier-protein] reductase (NADH) (n-C6:0) (EC 1.3.1.9), encoded by SA21269_RS05875.
- proton + Hexanoyl-ACP (n-C6:0ACP) + Malonyl-[acyl-carrier protein] → 3-Oxooctanoyl-[acyl-carrier protein] + acyl carrier protein + Carbon dioxide in the cytosol. 3-oxoacyl-[acyl-carrier-protein] synthase (n-C8:0) (EC 2.3.1.41), encoded by SA21269_RS06010 and SA21269_RS06005.
- 3-Oxooctanoyl-[acyl-carrier protein] + proton + Nicotinamide adenine dinucleotide phosphate - reduced ⇌ (R)-3-Hydroxyoctanoyl-[acyl-carrier protein] + Nicotinamide adenine dinucleotide phosphate in the cytosol. 3-oxoacyl-[acyl-carrier-protein] reductase (n-C8:0) (EC 1.1.1.100), encoded by SA21269_RS06730.
- (R)-3-Hydroxyoctanoyl-[acyl-carrier protein] → Water + trans-Oct-2-enoyl-[acyl-carrier protein] in the cytosol. 3-hydroxyacyl-[acyl-carrier-protein] dehydratase (n-C8:0) (EC 4.2.1.59), no gene assigned.
- proton + Nicotinamide adenine dinucleotide - reduced + trans-Oct-2-enoyl-[acyl-carrier protein] → Nicotinamide adenine dinucleotide + Octanoyl-ACP (n-C8:0ACP) in the cytosol. enoyl-[acyl-carrier-protein] reductase (NADH) (n-C8:0) (EC 1.3.1.9), encoded by SA21269_RS05875.
- proton + Malonyl-[acyl-carrier protein] + Octanoyl-ACP (n-C8:0ACP) → 3-Oxodecanoyl-[acyl-carrier protein] + acyl carrier protein + Carbon dioxide in the cytosol. 3-oxoacyl-[acyl-carrier-protein] synthase (n-C10:0) (EC 2.3.1.41), encoded by SA21269_RS06010 and SA21269_RS06005.
- 3-Oxodecanoyl-[acyl-carrier protein] + proton + Nicotinamide adenine dinucleotide phosphate - reduced ⇌ (R)-3-Hydroxydecanoyl-[acyl-carrier protein] + Nicotinamide adenine dinucleotide phosphate in the cytosol. 3-oxoacyl-[acyl-carrier-protein] reductase (n-C10:0) (EC 1.1.1.100), encoded by SA21269_RS06730.
- (R)-3-Hydroxydecanoyl-[acyl-carrier protein] → Water + trans-Dec-2-enoyl-[acyl-carrier protein] in the cytosol. 3-hydroxyacyl-[acyl-carrier-protein] dehydratase (n-C10:0) (EC 4.2.1.59), no gene assigned.
- proton + Nicotinamide adenine dinucleotide - reduced + trans-Dec-2-enoyl-[acyl-carrier protein] → Decanoyl-ACP (n-C10:0ACP) + Nicotinamide adenine dinucleotide in the cytosol. enoyl-[acyl-carrier-protein] reductase (NADH) (n-C10:0) (EC 1.3.1.9), encoded by SA21269_RS05875.
- Decanoyl-ACP (n-C10:0ACP) + proton + Malonyl-[acyl-carrier protein] → 3-Oxododecanoyl-[acyl-carrier protein] + acyl carrier protein + Carbon dioxide in the cytosol. 3-oxoacyl-[acyl-carrier-protein] synthase (n-C12:0) (EC 2.3.1.41), encoded by SA21269_RS06005 and SA21269_RS06010.
- 3-Oxododecanoyl-[acyl-carrier protein] + proton + Nicotinamide adenine dinucleotide phosphate - reduced ⇌ (R)-3-Hydroxydodecanoyl-[acyl-carrier protein] + Nicotinamide adenine dinucleotide phosphate in the cytosol. 3-oxoacyl-[acyl-carrier-protein] reductase (n-C12:0) (EC 1.1.1.100), encoded by SA21269_RS06730.
- (R)-3-Hydroxydodecanoyl-[acyl-carrier protein] → Water + trans-Dodec-2-enoyl-[acyl-carrier protein] in the cytosol. 3-hydroxyacyl-[acyl-carrier-protein] dehydratase (n-C12:0) (EC 4.2.1.59), no gene assigned.
- proton + Nicotinamide adenine dinucleotide - reduced + trans-Dodec-2-enoyl-[acyl-carrier protein] → Dodecanoyl-ACP (n-C12:0ACP) + Nicotinamide adenine dinucleotide in the cytosol. enoyl-[acyl-carrier-protein] reductase (NADH) (n-C12:0) (EC 1.3.1.9), encoded by SA21269_RS05875.
- Dodecanoyl-ACP (n-C12:0ACP) + proton + Malonyl-[acyl-carrier protein] → 3-Oxotetradecanoyl-[acyl-carrier protein] + acyl carrier protein + Carbon dioxide in the cytosol. 3-oxoacyl-[acyl-carrier-protein] synthase (n-C14:0) (EC 2.3.1.41), encoded by SA21269_RS06010 and SA21269_RS06005.
- 3-Oxotetradecanoyl-[acyl-carrier protein] + proton + Nicotinamide adenine dinucleotide phosphate - reduced ⇌ (R)-3-Hydroxytetradecanoyl-[acyl-carrier protein] + Nicotinamide adenine dinucleotide phosphate in the cytosol. 3-oxoacyl-[acyl-carrier-protein] reductase (n-C14:0) (EC 1.1.1.100), encoded by SA21269_RS06730.
- (R)-3-Hydroxytetradecanoyl-[acyl-carrier protein] → Water + trans-Tetradec-2-enoyl-[acyl-carrier protein] in the cytosol. 3-hydroxyacyl-[acyl-carrier-protein] dehydratase (n-C14:0) (EC 4.2.1.59), no gene assigned.
- proton + Nicotinamide adenine dinucleotide - reduced + trans-Tetradec-2-enoyl-[acyl-carrier protein] → Myristoyl-ACP (n-C14:0ACP) + Nicotinamide adenine dinucleotide in the cytosol. enoyl-[acyl-carrier-protein] reductase (NADH) (n-C14:0) (EC 1.3.1.9), encoded by SA21269_RS05875.
- proton + Malonyl-[acyl-carrier protein] + Myristoyl-ACP (n-C14:0ACP) → 3-Oxohexadecanoyl-[acyl-carrier protein] + acyl carrier protein + Carbon dioxide in the cytosol. 3-oxoacyl-[acyl-carrier-protein] synthase (n-C16:0) (EC 2.3.1.41), encoded by SA21269_RS06005 and SA21269_RS06010.
- 3-Oxohexadecanoyl-[acyl-carrier protein] + proton + Nicotinamide adenine dinucleotide phosphate - reduced ⇌ R-3-hydroxypalmitoyl-[acyl-carrier protein] + Nicotinamide adenine dinucleotide phosphate in the cytosol. 3-oxoacyl-[acyl-carrier-protein] reductase (n-C16:0) (EC 1.1.1.100), encoded by SA21269_RS06730.
- R-3-hydroxypalmitoyl-[acyl-carrier protein] → Water + trans-Hexadec-2-enoyl-[acyl-carrier protein] in the cytosol. 3-hydroxyacyl-[acyl-carrier-protein] dehydratase (n-C16:0) (EC 4.2.1.59), no gene assigned.
- proton + Nicotinamide adenine dinucleotide - reduced + trans-Hexadec-2-enoyl-[acyl-carrier protein] → Nicotinamide adenine dinucleotide + Palmitoyl-ACP (n-C16:0ACP) in the cytosol. enoyl-[acyl-carrier-protein] reductase (NADH) (n-C16:0) (EC 1.3.1.9), encoded by SA21269_RS05875.
- proton + Malonyl-[acyl-carrier protein] + Palmitoyl-ACP (n-C16:0ACP) → 3-Oxooctadecanoyl-[acyl-carrier protein] + acyl carrier protein + Carbon dioxide in the cytosol. 3-oxoacyl-[acyl-carrier-protein] synthase (n-C18:0) (EC 2.3.1.41), encoded by SA21269_RS06010 and SA21269_RS06005.
- 3-Oxooctadecanoyl-[acyl-carrier protein] + proton + Nicotinamide adenine dinucleotide phosphate - reduced ⇌ (R)-3-Hydroxyoctadecanoyl-[acyl-carrier protein] + Nicotinamide adenine dinucleotide phosphate in the cytosol. 3-oxoacyl-[acyl-carrier-protein] reductase (n-C18:0) (EC 1.1.1.100), encoded by SA21269_RS06730.
- (R)-3-Hydroxyoctadecanoyl-[acyl-carrier protein] → Water + trans-octadec-2-enoyl-[acyl-carrier protein] in the cytosol. 3-hydroxyacyl-[acyl-carrier-protein] dehydratase (n-C18:0) (EC 4.2.1.59), no gene assigned.
- proton + Nicotinamide adenine dinucleotide - reduced + trans-octadec-2-enoyl-[acyl-carrier protein] → Nicotinamide adenine dinucleotide + Octadecanoyl-ACP (n-C18:0ACP) in the cytosol. enoyl-[acyl-carrier-protein] reductase (NADH) (n-C18:0) (EC 1.3.1.9), encoded by SA21269_RS05875.